One subsystem of AGORA2 Streptococcus pneumoniae GA11426, a genome-scale metabolic model of Streptococcus pneumoniae GA11426, version 2.01: 3 reactions and 1 gene.

1. Myo-Inositol 1-Phosphatase, EC 3.1.3.25
   H2O + 1D-myo-inositol 1-phosphate(2-) -> myo-inositol + phosphate  (cytosol)
   Genes: SPAR23_RS11510
   Rhea 27673; KEGG R01185; MetaNetX MNXR101570

2. Myo-Inositol 3-Phosphatase, EC 3.1.3.25
   H2O + 1D-myo-inositol 3-phosphate(2-) -> myo-inositol + phosphate  (cytosol)
   Genes: SPAR23_RS11510
   Rhea 30742; KEGG R01187; MetaNetX MNXR101574

3. Myo-Inositol 4-Phosphatase, EC 3.1.3.25
   H2O + 1D-myo-inositol 4-phosphate(2-) -> myo-inositol + phosphate  (cytosol)
   Genes: SPAR23_RS11510
   Rhea 30738; KEGG R01186; MetaNetX MNXR101579

Subsystem: Inositol phosphate metabolism